# RNA degradation - Enterobacteriaceae bacterium ENNIH2
KEGG pathway ebc03018
Organism: Enterobacteriaceae bacterium ENNIH2 (Prokaryotes > Bacteria > Enterobacteria > unclassified Enterobacteriaceae)
Projected from a reference pathway through KEGG orthologs, so not all of it need apply to this organism.
Only part of this genome's gene assignments is listed here.
Class: Genetic Information Processing > Folding, sorting and degradation

The correct processing, quality control and turnover of cellular RNA molecules are critical to many aspects in the expression of genetic information. In eukaryotes, two major pathways of mRNA decay exist and both pathways are initiated by poly(A) shortening of the mRNA. In the 5' to 3' pathway, this is followed by decapping which then permits the 5' to 3' exonucleolytic degradation of transcripts. In the 3' to 5' pathway, the exosome, a large multisubunit complex, plays a key role. The exosome exists in archaeal cells, too. In bacteria, endoribonuclease E, a key enzyme involved in RNA decay and processing, organizes a protein complex called degradosome. RNase E or R interacts with the phosphate-dependent exoribonuclease polynucleotide phosphorylase, DEAD-box helicases, and additional factors in the RNA-degrading complex.

Genes:
- pfkA (C2U52_07665): 6-phosphofructokinase [K00850; EC 2.7.1.11]
- C2U52_07875: permease [K00850; EC 2.7.1.11]
- ppk1 (C2U52_16035): polyphosphate kinase 1 [K00937; EC 2.7.4.1]
- pnp (C2U52_11455): polyribonucleotide nucleotidyltransferase [K00962; EC 2.7.7.8]
- C2U52_02685: polynucleotide adenylyltransferase [K00970; EC 2.7.7.19]
- C2U52_05390: phosphopyruvate hydratase [K01689; EC 4.2.1.11]
- C2U52_14330: phosphopyruvate hydratase [K01689; EC 4.2.1.11]
- C2U52_31135: phosphopyruvate hydratase [K01689; EC 4.2.1.11]
- rho (C2U52_07220): transcription termination factor Rho [K03628]
- C2U52_07050: DNA helicase RecQ [K03654; EC 5.6.2.4]
- C2U52_07230: ATP-dependent RNA helicase RhlB [K03732; EC 5.6.2.7]
- groL (C2U52_05090): chaperonin GroEL [K04077; EC 5.6.1.7]
- C2U52_11470: DEAD/DEAH family ATP-dependent RNA helicase [K05592; EC 5.6.2.7]
- C2U52_19910: ribonuclease E [K08300; EC 3.1.26.12]
- C2U52_28260: ATP-dependent RNA helicase RhlE [K11927; EC 5.6.2.7]
- C2U52_04910: ribonuclease R [K12573; EC 3.1.13.1]
- ppk2 (C2U52_23200): polyphosphate kinase 2 [K22468; EC 2.7.4.34]
